modelPP_PH20 (edkerk/pcSecYeastSpecies): Reactions with no subsystem (part 49 of 115)
Organism: Komagataella phaffii GS115
18090 reactions and 849 genes.

9486. r_PAS_chr3_0846_subunit_degradation
   1292 H2O + 1292 ATP + PAS_chr3_0846_subunit -> 1292 H+ + 1292 Phosphate + 52 L-Glutamine + 76 L-Glutamate + 1292 ADP + 22 L-Methionine + 71 L-Serine + 48 L-Alanine + 59 L-Aspartate + 75 Glycine + 52 L-Asparagine + 57 L-Arginine + 12 L-Tryptophan + 34 L-Phenylalanine + 71 L-Lysine + 58 L-Tyrosine + 39 L-Threonine + 5 L-Cysteine + 80 L-Leucine + 28 L-Histidine + 46 L-Valine + 54 L-Proline + 56 L-Isoleucine  (cytoplasm)

9487. r_PAS_chr3_0903_subunit_degradation
   505 H2O + 505 ATP + PAS_chr3_0903_subunit -> 505 H+ + 505 Phosphate + 20 L-Glutamine + 51 L-Glutamate + 505 ADP + 9 L-Methionine + 25 L-Serine + 21 L-Alanine + 24 L-Aspartate + 17 Glycine + 12 L-Asparagine + 25 L-Arginine + 4 L-Tryptophan + 5 L-Phenylalanine + 53 L-Lysine + 5 L-Tyrosine + 16 L-Threonine + 34 L-Leucine + 5 L-Histidine + 25 L-Valine + 22 L-Proline + 17 L-Isoleucine  (cytoplasm)

9488. r_PAS_chr3_0991_subunit_degradation
   414 H2O + 414 ATP + PAS_chr3_0991_subunit -> 414 H+ + 414 Phosphate + 13 L-Glutamine + 20 L-Glutamate + 414 ADP + 7 L-Methionine + 24 L-Serine + 7 L-Alanine + 23 L-Aspartate + 14 Glycine + 18 L-Asparagine + 16 L-Arginine + L-Tryptophan + 15 L-Phenylalanine + 41 L-Lysine + 9 L-Tyrosine + 12 L-Threonine + 33 L-Leucine + 7 L-Histidine + 27 L-Valine + 19 L-Proline + 14 L-Isoleucine  (cytoplasm)

9489. r_PAS_chr3_1036_subunit_degradation
   760 H2O + 760 ATP + PAS_chr3_1036_subunit -> 760 H+ + 760 Phosphate + 19 L-Glutamine + 41 L-Glutamate + 760 ADP + 6 L-Methionine + 66 L-Serine + 28 L-Alanine + 68 L-Aspartate + 30 Glycine + 37 L-Asparagine + 43 L-Arginine + 4 L-Tryptophan + 23 L-Phenylalanine + 57 L-Lysine + 14 L-Tyrosine + 27 L-Threonine + 3 L-Cysteine + 46 L-Leucine + 10 L-Histidine + 32 L-Valine + 13 L-Proline + 19 L-Isoleucine  (cytoplasm)

9490. r_PAS_chr3_1041_subunit_degradation
   163 H2O + 163 ATP + PAS_chr3_1041_subunit -> 163 H+ + 163 Phosphate + 7 L-Glutamine + 6 L-Glutamate + 163 ADP + 3 L-Methionine + 9 L-Serine + 13 L-Alanine + 6 L-Aspartate + 4 Glycine + 7 L-Asparagine + 5 L-Arginine + 3 L-Phenylalanine + 8 L-Lysine + 2 L-Tyrosine + 8 L-Threonine + 2 L-Cysteine + 15 L-Leucine + L-Histidine + 9 L-Valine + 8 L-Proline + 11 L-Isoleucine  (cytoplasm)

9491. r_PAS_chr3_1103_subunit_degradation
   330 H2O + 330 ATP + PAS_chr3_1103_subunit -> 330 H+ + 330 Phosphate + 10 L-Glutamine + 32 L-Glutamate + 330 ADP + 3 L-Methionine + 16 L-Serine + 17 L-Alanine + 15 L-Aspartate + 11 Glycine + 15 L-Asparagine + 27 L-Arginine + L-Tryptophan + 7 L-Phenylalanine + 34 L-Lysine + 7 L-Tyrosine + 12 L-Threonine + 15 L-Leucine + 4 L-Histidine + 12 L-Valine + 5 L-Proline + 12 L-Isoleucine  (cytoplasm)

9492. r_PAS_chr3_1118_subunit_degradation
   937 H2O + 937 ATP + PAS_chr3_1118_subunit -> 937 H+ + 937 Phosphate + 31 L-Glutamine + 47 L-Glutamate + 937 ADP + 13 L-Methionine + 56 L-Serine + 33 L-Alanine + 44 L-Aspartate + 36 Glycine + 34 L-Asparagine + 45 L-Arginine + 3 L-Tryptophan + 22 L-Phenylalanine + 58 L-Lysine + 20 L-Tyrosine + 50 L-Threonine + 9 L-Cysteine + 86 L-Leucine + 16 L-Histidine + 49 L-Valine + 35 L-Proline + 35 L-Isoleucine  (cytoplasm)

9493. r_PAS_chr3_1129_subunit_degradation
   331 H2O + 331 ATP + PAS_chr3_1129_subunit -> 331 H+ + 331 Phosphate + 12 L-Glutamine + 26 L-Glutamate + 331 ADP + 7 L-Methionine + 28 L-Serine + 19 L-Alanine + 16 L-Aspartate + 20 Glycine + 3 L-Asparagine + 11 L-Arginine + 8 L-Phenylalanine + 14 L-Lysine + 9 L-Tyrosine + 13 L-Threonine + 3 L-Cysteine + 27 L-Leucine + 5 L-Histidine + 15 L-Valine + 6 L-Proline + 14 L-Isoleucine  (cytoplasm)

9494. r_PAS_chr4_0030_subunit_degradation
   904 H2O + 904 ATP + PAS_chr4_0030_subunit -> 904 H+ + 904 Phosphate + 19 L-Glutamine + 46 L-Glutamate + 904 ADP + 13 L-Methionine + 58 L-Serine + 36 L-Alanine + 42 L-Aspartate + 53 Glycine + 24 L-Asparagine + 38 L-Arginine + 4 L-Tryptophan + 29 L-Phenylalanine + 56 L-Lysine + 13 L-Tyrosine + 60 L-Threonine + 7 L-Cysteine + 71 L-Leucine + 19 L-Histidine + 43 L-Valine + 29 L-Proline + 37 L-Isoleucine  (cytoplasm)

9495. r_PAS_chr4_0105_subunit_degradation
   825 H2O + 825 ATP + PAS_chr4_0105_subunit -> 825 H+ + 825 Phosphate + 23 L-Glutamine + 43 L-Glutamate + 825 ADP + 22 L-Methionine + 41 L-Serine + 42 L-Alanine + 49 L-Aspartate + 28 Glycine + 28 L-Asparagine + 53 L-Arginine + 3 L-Tryptophan + 19 L-Phenylalanine + 55 L-Lysine + 20 L-Tyrosine + 31 L-Threonine + 7 L-Cysteine + 54 L-Leucine + 15 L-Histidine + 41 L-Valine + 24 L-Proline + 38 L-Isoleucine  (cytoplasm)

9496. r_PAS_chr4_0185_subunit_degradation
   470 H2O + 470 ATP + PAS_chr4_0185_subunit -> 470 H+ + 470 Phosphate + 8 L-Glutamine + 50 L-Glutamate + 470 ADP + 6 L-Methionine + 64 L-Serine + 29 L-Alanine + 18 L-Aspartate + 39 Glycine + 13 L-Asparagine + 22 L-Arginine + 2 L-Tryptophan + 14 L-Phenylalanine + 31 L-Lysine + 6 L-Tyrosine + 12 L-Threonine + 12 L-Leucine + 3 L-Histidine + 14 L-Valine + 13 L-Proline + 7 L-Isoleucine  (cytoplasm)

9497. r_PAS_chr4_0231_subunit_degradation
   995 H2O + 995 ATP + PAS_chr4_0231_subunit -> 995 H+ + 995 Phosphate + 43 L-Glutamine + 74 L-Glutamate + 995 ADP + 15 L-Methionine + 51 L-Serine + 53 L-Alanine + 55 L-Aspartate + 36 Glycine + 28 L-Asparagine + 38 L-Arginine + 4 L-Tryptophan + 29 L-Phenylalanine + 83 L-Lysine + 14 L-Tyrosine + 36 L-Threonine + 6 L-Cysteine + 82 L-Leucine + 15 L-Histidine + 31 L-Valine + 28 L-Proline + 46 L-Isoleucine  (cytoplasm)

9498. r_PAS_chr4_0258_subunit_degradation
   432 H2O + 432 ATP + PAS_chr4_0258_subunit -> 432 H+ + 432 Phosphate + 10 L-Glutamine + 21 L-Glutamate + 432 ADP + 7 L-Methionine + 30 L-Serine + 16 L-Alanine + 15 L-Aspartate + 12 Glycine + 17 L-Asparagine + 9 L-Arginine + 2 L-Tryptophan + 12 L-Phenylalanine + 39 L-Lysine + 7 L-Tyrosine + 22 L-Threonine + 2 L-Cysteine + 38 L-Leucine + 14 L-Histidine + 21 L-Valine + 15 L-Proline + 25 L-Isoleucine  (cytoplasm)

9499. r_PAS_chr4_0278_subunit_degradation
   677 H2O + 677 ATP + PAS_chr4_0278_subunit -> 677 H+ + 677 Phosphate + 14 L-Glutamine + 53 L-Glutamate + 677 ADP + 8 L-Methionine + 41 L-Serine + 58 L-Alanine + 40 L-Aspartate + 20 Glycine + 14 L-Asparagine + 21 L-Arginine + 2 L-Tryptophan + 9 L-Phenylalanine + 73 L-Lysine + 14 L-Tyrosine + 27 L-Threonine + 56 L-Leucine + 7 L-Histidine + 34 L-Valine + 10 L-Proline + 21 L-Isoleucine  (cytoplasm)

9500. r_PAS_chr4_0299_subunit_degradation
   159 H2O + 159 ATP + PAS_chr4_0299_subunit -> 159 H+ + 159 Phosphate + 5 L-Glutamine + 15 L-Glutamate + 159 ADP + 3 L-Methionine + 7 L-Serine + 7 L-Alanine + 14 L-Aspartate + Glycine + 8 L-Asparagine + 5 L-Arginine + 3 L-Tryptophan + 5 L-Phenylalanine + 14 L-Lysine + 2 L-Tyrosine + 11 L-Threonine + 12 L-Leucine + L-Histidine + 4 L-Valine + 3 L-Proline + 4 L-Isoleucine  (cytoplasm)

9501. r_PAS_chr4_0423_subunit_degradation
   674 H2O + 674 ATP + PAS_chr4_0423_subunit -> 674 H+ + 674 Phosphate + 21 L-Glutamine + 45 L-Glutamate + 674 ADP + 6 L-Methionine + 25 L-Serine + 34 L-Alanine + 34 L-Aspartate + 28 Glycine + 22 L-Asparagine + 37 L-Arginine + 7 L-Tryptophan + 16 L-Phenylalanine + 53 L-Lysine + 12 L-Tyrosine + 31 L-Threonine + 6 L-Cysteine + 45 L-Leucine + 13 L-Histidine + 34 L-Valine + 21 L-Proline + 30 L-Isoleucine  (cytoplasm)

9502. r_PAS_chr4_0464_subunit_degradation
   1076 H2O + 1076 ATP + PAS_chr4_0464_subunit -> 1076 H+ + 1076 Phosphate + 41 L-Glutamine + 86 L-Glutamate + 1076 ADP + 22 L-Methionine + 47 L-Serine + 52 L-Alanine + 67 L-Aspartate + 36 Glycine + 39 L-Asparagine + 44 L-Arginine + 10 L-Tryptophan + 26 L-Phenylalanine + 106 L-Lysine + 12 L-Tyrosine + 37 L-Threonine + 8 L-Cysteine + 71 L-Leucine + 12 L-Histidine + 52 L-Valine + 24 L-Proline + 37 L-Isoleucine  (cytoplasm)

9503. r_PAS_chr4_0512_subunit_degradation
   1066 H2O + 1066 ATP + PAS_chr4_0512_subunit -> 1066 H+ + 1066 Phosphate + 43 L-Glutamine + 86 L-Glutamate + 1066 ADP + 16 L-Methionine + 60 L-Serine + 31 L-Alanine + 56 L-Aspartate + 38 Glycine + 37 L-Asparagine + 49 L-Arginine + 2 L-Tryptophan + 28 L-Phenylalanine + 84 L-Lysine + 25 L-Tyrosine + 52 L-Threonine + 2 L-Cysteine + 79 L-Leucine + 17 L-Histidine + 49 L-Valine + 27 L-Proline + 40 L-Isoleucine  (cytoplasm)

9504. r_PAS_chr4_0547_subunit_degradation
   232 H2O + 232 ATP + PAS_chr4_0547_subunit -> 232 H+ + 232 Phosphate + 8 L-Glutamine + 23 L-Glutamate + 232 ADP + 3 L-Methionine + 25 L-Serine + 7 L-Alanine + 15 L-Aspartate + 8 Glycine + 13 L-Asparagine + 9 L-Arginine + 4 L-Phenylalanine + 18 L-Lysine + 4 L-Tyrosine + 7 L-Threonine + 21 L-Leucine + 2 L-Histidine + 6 L-Valine + 2 L-Proline + 5 L-Isoleucine  (cytoplasm)

9505. r_PAS_chr4_0661_subunit_degradation
   388 H2O + 388 ATP + PAS_chr4_0661_subunit -> 388 H+ + 388 Phosphate + 13 L-Glutamine + 34 L-Glutamate + 388 ADP + 6 L-Methionine + 16 L-Serine + 17 L-Alanine + 32 L-Aspartate + 13 Glycine + 14 L-Asparagine + 22 L-Arginine + 5 L-Tryptophan + 3 L-Phenylalanine + 30 L-Lysine + 10 L-Tyrosine + 10 L-Threonine + 5 L-Cysteine + 23 L-Leucine + 4 L-Histidine + 24 L-Valine + 4 L-Proline + 15 L-Isoleucine  (cytoplasm)

9506. r_PAS_chr4_0667_subunit_degradation
   1123 H2O + 1123 ATP + PAS_chr4_0667_subunit -> 1123 H+ + 1123 Phosphate + 33 L-Glutamine + 117 L-Glutamate + 1123 ADP + 20 L-Methionine + 69 L-Serine + 56 L-Alanine + 84 L-Aspartate + 36 Glycine + 38 L-Asparagine + 56 L-Arginine + 7 L-Tryptophan + 18 L-Phenylalanine + 98 L-Lysine + 14 L-Tyrosine + 44 L-Threonine + 61 L-Leucine + 13 L-Histidine + 44 L-Valine + 25 L-Proline + 32 L-Isoleucine  (cytoplasm)

9507. r_PAS_chr4_0701_subunit_degradation
   607 H2O + 607 ATP + PAS_chr4_0701_subunit -> 607 H+ + 607 Phosphate + 22 L-Glutamine + 46 L-Glutamate + 607 ADP + 8 L-Methionine + 25 L-Serine + 33 L-Alanine + 35 L-Aspartate + 20 Glycine + 15 L-Asparagine + 25 L-Arginine + 5 L-Tryptophan + 29 L-Phenylalanine + 38 L-Lysine + 16 L-Tyrosine + 27 L-Threonine + 2 L-Cysteine + 39 L-Leucine + 11 L-Histidine + 28 L-Valine + 22 L-Proline + 22 L-Isoleucine  (cytoplasm)

9508. r_PAS_chr4_0716_subunit_degradation
   757 H2O + 757 ATP + PAS_chr4_0716_subunit -> 757 H+ + 757 Phosphate + 26 L-Glutamine + 62 L-Glutamate + 757 ADP + 8 L-Methionine + 38 L-Serine + 35 L-Alanine + 41 L-Aspartate + 28 Glycine + 26 L-Asparagine + 27 L-Arginine + 4 L-Tryptophan + 24 L-Phenylalanine + 67 L-Lysine + 21 L-Tyrosine + 28 L-Threonine + 3 L-Cysteine + 56 L-Leucine + 4 L-Histidine + 35 L-Valine + 24 L-Proline + 27 L-Isoleucine  (cytoplasm)

9509. r_PAS_chr4_0717_subunit_degradation
   1053 H2O + 1053 ATP + PAS_chr4_0717_subunit -> 1053 H+ + 1053 Phosphate + 38 L-Glutamine + 74 L-Glutamate + 1053 ADP + 14 L-Methionine + 66 L-Serine + 62 L-Alanine + 65 L-Aspartate + 43 Glycine + 29 L-Asparagine + 42 L-Arginine + 3 L-Tryptophan + 40 L-Phenylalanine + 78 L-Lysine + 18 L-Tyrosine + 53 L-Threonine + 65 L-Leucine + 14 L-Histidine + 44 L-Valine + 31 L-Proline + 32 L-Isoleucine  (cytoplasm)

9510. r_PAS_chr4_0728_subunit_degradation
   985 H2O + 985 ATP + PAS_chr4_0728_subunit -> 985 H+ + 985 Phosphate + 38 L-Glutamine + 66 L-Glutamate + 985 ADP + 13 L-Methionine + 49 L-Serine + 48 L-Alanine + 51 L-Aspartate + 49 Glycine + 21 L-Asparagine + 46 L-Arginine + 5 L-Tryptophan + 23 L-Phenylalanine + 74 L-Lysine + 13 L-Tyrosine + 39 L-Threonine + 2 L-Cysteine + 79 L-Leucine + 18 L-Histidine + 53 L-Valine + 34 L-Proline + 38 L-Isoleucine  (cytoplasm)

9511. r_PAS_chr4_0742_subunit_degradation
   838 H2O + 838 ATP + PAS_chr4_0742_subunit -> 838 H+ + 838 Phosphate + 23 L-Glutamine + 61 L-Glutamate + 838 ADP + 14 L-Methionine + 49 L-Serine + 40 L-Alanine + 36 L-Aspartate + 23 Glycine + 31 L-Asparagine + 36 L-Arginine + 6 L-Tryptophan + 30 L-Phenylalanine + 60 L-Lysine + 16 L-Tyrosine + 21 L-Threonine + 6 L-Cysteine + 80 L-Leucine + 14 L-Histidine + 39 L-Valine + 16 L-Proline + 45 L-Isoleucine  (cytoplasm)

9512. r_PAS_chr4_0750_subunit_degradation
   248 H2O + 248 ATP + PAS_chr4_0750_subunit -> 248 H+ + 248 Phosphate + 14 L-Glutamine + 25 L-Glutamate + 248 ADP + 3 L-Methionine + 10 L-Serine + 6 L-Alanine + 16 L-Aspartate + 6 Glycine + 10 L-Asparagine + 12 L-Arginine + L-Tryptophan + 6 L-Phenylalanine + 29 L-Lysine + 7 L-Threonine + L-Cysteine + 18 L-Leucine + 2 L-Histidine + 11 L-Valine + 9 L-Proline + 6 L-Isoleucine  (cytoplasm)

9513. r_PAS_chr4_0761_subunit_degradation
   2327 H2O + 2327 ATP + PAS_chr4_0761_subunit -> 2327 H+ + 2327 Phosphate + 85 L-Glutamine + 95 L-Glutamate + 2327 ADP + 16 L-Methionine + 202 L-Serine + 72 L-Alanine + 104 L-Aspartate + 51 Glycine + 110 L-Asparagine + 59 L-Arginine + 11 L-Tryptophan + 96 L-Phenylalanine + 116 L-Lysine + 60 L-Tyrosine + 99 L-Threonine + 16 L-Cysteine + 263 L-Leucine + 29 L-Histidine + 124 L-Valine + 46 L-Proline + 137 L-Isoleucine  (cytoplasm)

9514. r_PAS_chr4_0803_subunit_degradation
   380 H2O + 380 ATP + PAS_chr4_0803_subunit -> 380 H+ + 380 Phosphate + 11 L-Glutamine + 28 L-Glutamate + 380 ADP + 8 L-Methionine + 13 L-Serine + 9 L-Alanine + 14 L-Aspartate + 13 Glycine + 18 L-Asparagine + 28 L-Arginine + L-Tryptophan + 21 L-Phenylalanine + 29 L-Lysine + 7 L-Tyrosine + 18 L-Threonine + L-Cysteine + 21 L-Leucine + 8 L-Histidine + 17 L-Valine + 15 L-Proline + 14 L-Isoleucine  (cytoplasm)

9515. r_PAS_chr4_0831_subunit_degradation
   1545 H2O + 1545 ATP + PAS_chr4_0831_subunit -> 1545 H+ + 1545 Phosphate + 50 L-Glutamine + 68 L-Glutamate + 1545 ADP + 16 L-Methionine + 115 L-Serine + 55 L-Alanine + 66 L-Aspartate + 50 Glycine + 58 L-Asparagine + 44 L-Arginine + 12 L-Tryptophan + 71 L-Phenylalanine + 90 L-Lysine + 38 L-Tyrosine + 77 L-Threonine + 9 L-Cysteine + 127 L-Leucine + 31 L-Histidine + 73 L-Valine + 58 L-Proline + 82 L-Isoleucine  (cytoplasm)

9516. r_PAS_chr4_0872_subunit_degradation
   208 H2O + 208 ATP + PAS_chr4_0872_subunit -> 208 H+ + 208 Phosphate + 10 L-Glutamine + 15 L-Glutamate + 208 ADP + 5 L-Methionine + 12 L-Serine + 6 L-Alanine + 11 L-Aspartate + 5 Glycine + 6 L-Asparagine + 21 L-Arginine + L-Tryptophan + 2 L-Phenylalanine + 22 L-Lysine + 2 L-Tyrosine + 6 L-Threonine + 12 L-Leucine + 6 L-Histidine + 5 L-Valine + 4 L-Proline + 10 L-Isoleucine  (cytoplasm)

9517. r_PAS_chr4_0901_subunit_degradation
   366 H2O + 366 ATP + PAS_chr4_0901_subunit -> 366 H+ + 366 Phosphate + 6 L-Glutamine + 28 L-Glutamate + 366 ADP + 8 L-Methionine + 26 L-Serine + 15 L-Alanine + 22 L-Aspartate + 14 Glycine + 11 L-Asparagine + 22 L-Arginine + 14 L-Phenylalanine + 31 L-Lysine + 4 L-Tyrosine + 16 L-Threonine + L-Cysteine + 24 L-Leucine + 4 L-Histidine + 13 L-Valine + 8 L-Proline + 16 L-Isoleucine  (cytoplasm)

9518. r_PAS_chr4_0930_subunit_degradation
   964 H2O + 964 ATP + PAS_chr4_0930_subunit -> 964 H+ + 964 Phosphate + 34 L-Glutamine + 68 L-Glutamate + 964 ADP + 8 L-Methionine + 60 L-Serine + 31 L-Alanine + 60 L-Aspartate + 23 Glycine + 38 L-Asparagine + 32 L-Arginine + 5 L-Tryptophan + 36 L-Phenylalanine + 72 L-Lysine + 19 L-Tyrosine + 39 L-Threonine + 4 L-Cysteine + 73 L-Leucine + 15 L-Histidine + 47 L-Valine + 33 L-Proline + 46 L-Isoleucine  (cytoplasm)

9519. r_PAS_chr4_0952_subunit_degradation
   305 H2O + 305 ATP + PAS_chr4_0952_subunit -> 305 H+ + 305 Phosphate + 9 L-Glutamine + 23 L-Glutamate + 305 ADP + 4 L-Methionine + 20 L-Serine + 18 L-Alanine + 6 L-Aspartate + 11 Glycine + 18 L-Asparagine + 14 L-Arginine + 2 L-Tryptophan + 10 L-Phenylalanine + 31 L-Lysine + 5 L-Tyrosine + 12 L-Threonine + 19 L-Leucine + 6 L-Histidine + 9 L-Valine + 10 L-Proline + 9 L-Isoleucine  (cytoplasm)

9520. r_PAS_chr4_0966_subunit_degradation
   781 H2O + 781 ATP + PAS_chr4_0966_subunit -> 781 H+ + 781 Phosphate + 23 L-Glutamine + 54 L-Glutamate + 781 ADP + 9 L-Methionine + 42 L-Serine + 39 L-Alanine + 28 L-Aspartate + 25 Glycine + 39 L-Asparagine + 34 L-Arginine + L-Tryptophan + 25 L-Phenylalanine + 56 L-Lysine + 17 L-Tyrosine + 30 L-Threonine + 7 L-Cysteine + 68 L-Leucine + 12 L-Histidine + 39 L-Valine + 22 L-Proline + 32 L-Isoleucine  (cytoplasm)

9521. dummyER_DSB_PDI_BIP_NEFS_complex Formation of folding complex with Kar2ATP and disulfide bond formation
   dummyER -> dummyER_Kar2ATPcplx  (endoplasmic reticulum)

9522. dummyER_degradation_misfolding_c
   dummyER_misfolding -> dummyER_subunit  (cytoplasm)

9523. dummyER DSB GPI G6 OG M1 M8 GLNG Golgi N linked glycosylation I sec Och1p complex
   0.128486 GDP-D-mannose + dummyER_DSB_GPI_G6_OG_M1_M8 -> 0.128486 GDP + dummyER_DSB_GPI_G6_OG_M1_M8_GNG_G1  (Golgi)

9524. dummyER DSB GPI G6 OG M1 M8 GLNG Golgi N linked glycosylation II sec MPOLI complex
   0.231275 GDP-D-mannose + dummyER_DSB_GPI_G6_OG_M1_M8_GNG_G1 -> 0.231275 GDP + dummyER_DSB_GPI_G6_OG_M1_M8_GNG_G2  (Golgi)

9525. dummyER DSB GPI G6 OG M1 M8 GLNG Golgi N linked glycosylation III sec MPoLII complex
   0.770918 GDP-D-mannose + dummyER_DSB_GPI_G6_OG_M1_M8_GNG_G2 -> 0.770918 GDP + dummyER_DSB_GPI_G6_OG_M1_M8_GNG_G3  (Golgi)

9526. dummyER DSB GPI G6 OG M1 M8 GLNG Golgi N linked glycosylation II sec Mnn2pA complex
   0.0256973 GDP-D-mannose + dummyER_DSB_GPI_G6_OG_M1_M8_GNG_G3 -> 0.0256973 GDP + dummyER_DSB_GPI_G6_OG_M1_M8_GNG_G4  (Golgi)

9527. dummyER DSB GPI G6 OG M1 M8 GNG G4 GLOG Golgi O linked manosylation I sec KTR complex
   0.108975 GDP-D-mannose + dummyER_DSB_GPI_G6_OG_M1_M8_GNG_G4 -> 0.108975 GDP + dummyER_DSB_GPI_G6_OG_M1_M8_GNG_G4_GOG_G1  (Golgi)

9528. dummyER_DSB_GPI_G6_OG_M1_M8_GNG_G4_GOG_G1 Mature
   dummyER_DSB_GPI_G6_OG_M1_M8_GNG_G4_GOG_G1 -> dummyER_DSB_GPI_G6_OG_M1_M8_GNG_G4_GOG_G1_mature  (Golgi)

9529. dummyER DSB GPI G6 OG M1 M8 GLNG Golgi N linked glycosylation II sec Mnn2pB complex
   0.0256973 GDP-D-mannose + dummyER_DSB_GPI_G6_OG_M1_M8_GNG_G3 -> 0.0256973 GDP + dummyER_DSB_GPI_G6_OG_M1_M8_GNG_G4  (Golgi)

9530. dummyER DSB GPI G6 OG M1 M8 GLNG Golgi N linked glycosylation II sec Mnn2pC complex
   0.0256973 GDP-D-mannose + dummyER_DSB_GPI_G6_OG_M1_M8_GNG_G3 -> 0.0256973 GDP + dummyER_DSB_GPI_G6_OG_M1_M8_GNG_G4  (Golgi)

9531. PAS_chr1_PH20_degradation_misfolding_c
   PAS_chr1_PH20_misfolding -> PAS_chr1_PH20_subunit  (cytoplasm)

9532. r_PAS_chr1_PH20_subunit_degradation
   682 H2O + 682 ATP + PAS_chr1_PH20_subunit -> 682 H+ + 682 Phosphate + 19 L-Glutamine + 34 L-Glutamate + 682 ADP + 9 L-Methionine + 35 L-Serine + 36 L-Alanine + 31 L-Aspartate + 27 Glycine + 30 L-Asparagine + 17 L-Arginine + 11 L-Tryptophan + 25 L-Phenylalanine + 33 L-Lysine + 23 L-Tyrosine + 32 L-Threonine + 12 L-Cysteine + 48 L-Leucine + 5 L-Histidine + 36 L-Valine + 30 L-Proline + 33 L-Isoleucine  (cytoplasm)

9533. PAS chr1 PH20 M8 GLNG Golgi N linked glycosylation I sec Och1p complex
   6 GDP-D-mannose + PAS_chr1_PH20_M8 -> 6 GDP + PAS_chr1_PH20_M8_GNG_G1  (Golgi)

9534. PAS chr1 PH20 M8 GLNG Golgi N linked glycosylation II sec MPOLI complex
   10.8 GDP-D-mannose + PAS_chr1_PH20_M8_GNG_G1 -> 10.8 GDP + PAS_chr1_PH20_M8_GNG_G2  (Golgi)

9535. PAS chr1 PH20 M8 GLNG Golgi N linked glycosylation III sec MPoLII complex
   36 GDP-D-mannose + PAS_chr1_PH20_M8_GNG_G2 -> 36 GDP + PAS_chr1_PH20_M8_GNG_G3  (Golgi)

9536. PAS chr1 PH20 M8 GLNG Golgi N linked glycosylation II sec Mnn2pA complex
   1.2 GDP-D-mannose + PAS_chr1_PH20_M8_GNG_G3 -> 1.2 GDP + PAS_chr1_PH20_M8_GNG_G4  (Golgi)

9537. PAS_chr1_PH20_M8_GNG_G4 Mature
   PAS_chr1_PH20_M8_GNG_G4 -> PAS_chr1_PH20_M8_GNG_G4_mature  (Golgi)

9538. PAS chr1 PH20 M8 GLNG Golgi N linked glycosylation II sec Mnn2pB complex
   1.2 GDP-D-mannose + PAS_chr1_PH20_M8_GNG_G3 -> 1.2 GDP + PAS_chr1_PH20_M8_GNG_G4  (Golgi)

9539. PAS chr1 PH20 M8 GLNG Golgi N linked glycosylation II sec Mnn2pC complex
   1.2 GDP-D-mannose + PAS_chr1_PH20_M8_GNG_G3 -> 1.2 GDP + PAS_chr1_PH20_M8_GNG_G4  (Golgi)

9540. r_PAS_chr1_PH20_SP_degradation
   24 H2O + 24 ATP + PAS_chr1_PH20_sp -> 24 H+ + 24 Phosphate + 24 ADP + L-Methionine + 3 L-Serine + 5 L-Alanine + L-Arginine + 3 L-Phenylalanine + L-Threonine + 2 L-Leucine + L-Valine + L-Proline + L-Isoleucine  (cytoplasm)

9541. 3'-phosphoadenylyl-sulfate sulfohydrolase;
   H2O + 3'-Phosphoadenylyl sulfate -> 2 H+ + Adenosine 3',5'-bisphosphate + Sulfate  (cytoplasm)

9542. sulfate adenylyltransferase (ADP)
   H+ + ADP + Sulfate -> Phosphate + Adenosine 5'-phosphosulfate  (cytoplasm)
   Genes: PAS_chr1-1_0323

9543. sulfate adenylyltransferase (ADP)
   Phosphate + Adenosine 5'-phosphosulfate -> H+ + ADP + Sulfate  (cytoplasm)
   Genes: PAS_chr1-1_0323

9544. sulfate adenylyltransferase
   H+ + ATP + Sulfate -> Diphosphate + Adenosine 5'-phosphosulfate  (cytoplasm)
   Genes: PAS_chr1-4_0253

9545. adenylyl-sulfate kinase
   ATP + Adenosine 5'-phosphosulfate -> H+ + ADP + 3'-Phosphoadenylyl sulfate  (cytoplasm)
   Genes: PAS_chr3_0667

9546. 3',5'-bisphosphate nucleotidase (paps)
   H2O + 3'-Phosphoadenylyl sulfate -> Phosphate + Adenosine 5'-phosphosulfate  (cytoplasm)
   Genes: PAS_chr2-1_0547

9547. phosphatidylglycerol phosphate phosphatase A, yeast-specific, mitochondrial
   H2O + Phosphatidylglycerophosphate, yeast-specific -> Phosphate + Phosphatidylglycerol, yeast-specific  (mitochondrion)

9548. cardiolipin synthase, yeast-specific, mitochondrial
   CDP-diacylglycerol + Phosphatidylglycerol, yeast-specific -> H+ + CMP + Cardiolipin, yeast-specific  (mitochondrion)
   Genes: PAS_chr3_0570

9549. cardiolipin acylhydrolase
   H2O + Cardiolipin, yeast-specific -> H+ + Monolysocardiolipin + Average fatty acid  (mitochondrion)
   Genes: PAS_chr2-1_0786

9550. monolysocardiolipin acyltransferase
   Average acyl-CoA + Monolysocardiolipin -> CoA + Cardiolipin, yeast-specific  (mitochondrion)
   Genes: PAS_chr3_0845

9551. cardiolipin acylhydrolase
   H2O + Cardiolipin, yeast-specific -> H+ + Monolysocardiolipin + Average fatty acid  (mitochondrion)
   Genes: PAS_chr2-1_0242

9552. acylation of GPI inositol at 2 position, GPI-anchor assembly, step 3
   Palmitoyl-CoA + 6-(alpha-D-glucosaminyl)-1-phosphatidyl-1D-myo-inositol -> CoA + 6-(alpha-D-glucosaminyl)-O-acyl-1-phosphatidyl-1D-myo-inositol  (endoplasmic reticulum)

9553. nucleoside-diphosphate kinase (ATP:dIDP)
   ATP + dIDP -> ADP + dITP  (cytoplasm)
   Genes: PAS_chr2-2_0059

9554. nucleoside-diphosphate kinase (ATP:dIDP)
   ADP + dITP -> ATP + dIDP  (cytoplasm)
   Genes: PAS_chr2-2_0059

9555. nucleoside-triphosphatase (ITP)
   H2O + ITP -> H+ + Phosphate + IDP  (cytoplasm)
   Genes: PAS_chr1-1_0063

9556. nucleoside-diphosphatase (IDP)
   H2O + IDP -> H+ + Phosphate + IMP  (cytoplasm)
   Genes: PAS_chr1-1_0063

9557. adentylate kinase (ITP)
   ADP + IDP -> AMP + ITP  (cytoplasm)
   Genes: PAS_chr3_0257

9558. adentylate kinase (ITP)
   AMP + ITP -> ADP + IDP  (cytoplasm)
   Genes: PAS_chr3_0257

9559. nucleoside-diphosphate kinase (ATP:IDP)
   ATP + IDP -> ADP + ITP  (cytoplasm)
   Genes: PAS_chr2-2_0059

9560. nucleoside-diphosphate kinase (ATP:IDP)
   ADP + ITP -> ATP + IDP  (cytoplasm)
   Genes: PAS_chr2-2_0059

9561. fatty-acid--CoA ligase (octadecanoate)
   CoA + ATP + octadecanoate -> Diphosphate + AMP + Stearoyl-CoA  (peroxisome)
   Genes: PAS_chr4_0352

9562. peroxisomal acyl-CoA thioesterase
   H2O + Stearoyl-CoA -> CoA + H+ + octadecanoate  (peroxisome)
   Genes: PAS_chr2-1_0545

9563. fatty-acid--CoA ligase (octadecanoate)
   CoA + ATP + octadecanoate -> Diphosphate + AMP + Stearoyl-CoA  (peroxisome)
   Genes: PAS_chr2-1_0545

9564. acyl-CoA oxidase (octadecanoyl-CoA), peroxisomal
   Oxygen + Stearoyl-CoA -> H2O2 + trans-Octadec-2-enoyl-CoA  (peroxisome)
   Genes: PAS_chr1-4_0538

9565. 3-hydroxyacyl-CoA dehydratase (3-hydroxyoctadecanoyl-CoA), peroxisomal
   H2O + trans-Octadec-2-enoyl-CoA -> (S)-3-Hydroxyoctadecanoyl-CoA  (peroxisome)
   Genes: PAS_chr2-1_0776

9566. 3-hydroxyacyl-CoA dehydratase (3-hydroxyoctadecanoyl-CoA), peroxisomal
   (S)-3-Hydroxyoctadecanoyl-CoA -> H2O + trans-Octadec-2-enoyl-CoA  (peroxisome)
   Genes: PAS_chr2-1_0776

9567. 3-hydroxyacyl-CoA dehydratase (3-hydroxyoctadecanoyl-CoA), peroxisomal
   H2O + trans-Octadec-2-enoyl-CoA -> (S)-3-Hydroxyoctadecanoyl-CoA  (peroxisome)
   Genes: PAS_chr4_0338

9568. 3-hydroxyacyl-CoA dehydratase (3-hydroxyoctadecanoyl-CoA), peroxisomal
   (S)-3-Hydroxyoctadecanoyl-CoA -> H2O + trans-Octadec-2-enoyl-CoA  (peroxisome)
   Genes: PAS_chr4_0338

9569. 3-hydroxyacyl-CoA dehydrogenase (3-oxooctadecanoyl-CoA), peroxisomal
   NAD+ + (S)-3-Hydroxyoctadecanoyl-CoA -> H+ + NADH + 3-Oxooctadecanoyl-CoA  (peroxisome)
   Genes: PAS_chr4_0368

9570. acetyl-CoA acyltransferase (hexadecanoyl-CoA), peroxisomal
   CoA + 3-Oxooctadecanoyl-CoA -> Acetyl-CoA + Palmitoyl-CoA  (peroxisome)
   Genes: PAS_chr2-2_0267

9571. peroxisomal acyl-CoA thioesterase
   H2O + Palmitoyl-CoA -> CoA + H+ + Hexadecanoate  (peroxisome)
   Genes: PAS_chr2-1_0545

9572. fatty-acid--CoA ligase (hexadecanoate), peroxisomal
   CoA + ATP + Hexadecanoate -> Diphosphate + AMP + Palmitoyl-CoA  (peroxisome)
   Genes: PAS_chr4_0352

9573. acyl-CoA oxidase (hexadecanoyl-CoA), peroxisomal
   Oxygen + Palmitoyl-CoA -> H2O2 + trans-Hexadec-2-enoyl-CoA  (peroxisome)
   Genes: PAS_chr1-4_0538

9574. 3-hydroxyacyl-CoA dehydratase (3-hydroxyhexadecanoyl-CoA), peroxisomal
   H2O + trans-Hexadec-2-enoyl-CoA -> (S)-3-Hydroxyhexadecanoyl-CoA  (peroxisome)
   Genes: PAS_chr2-1_0776

9575. 3-hydroxyacyl-CoA dehydratase (3-hydroxyhexadecanoyl-CoA), peroxisomal
   (S)-3-Hydroxyhexadecanoyl-CoA -> H2O + trans-Hexadec-2-enoyl-CoA  (peroxisome)
   Genes: PAS_chr2-1_0776

9576. 3-hydroxyacyl-CoA dehydratase (3-hydroxyhexadecanoyl-CoA), peroxisomal
   H2O + trans-Hexadec-2-enoyl-CoA -> (S)-3-Hydroxyhexadecanoyl-CoA  (peroxisome)
   Genes: PAS_chr4_0338

9577. 3-hydroxyacyl-CoA dehydratase (3-hydroxyhexadecanoyl-CoA), peroxisomal
   (S)-3-Hydroxyhexadecanoyl-CoA -> H2O + trans-Hexadec-2-enoyl-CoA  (peroxisome)
   Genes: PAS_chr4_0338

9578. 3-hydroxyacyl-CoA dehydrogenase (3-oxohexadecanoyl-CoA), peroxisomal
   NAD+ + (S)-3-Hydroxyhexadecanoyl-CoA -> H+ + NADH + 3-Oxohexadecanoyl-CoA  (peroxisome)
   Genes: PAS_chr4_0368

9579. acetyl-CoA acyltransferase (tetradecanoyl-CoA), peroxisomal
   CoA + 3-Oxohexadecanoyl-CoA -> Acetyl-CoA + Tetradecanoyl-CoA  (peroxisome)
   Genes: PAS_chr2-2_0267

9580. peroxisomal acyl-CoA thioesterase
   H2O + Tetradecanoyl-CoA -> CoA + H+ + tetradecanoate  (peroxisome)
   Genes: PAS_chr2-1_0545

9581. fatty-acid--CoA ligase (tetradecanoate), peroxisomal
   CoA + ATP + tetradecanoate -> Diphosphate + AMP + Tetradecanoyl-CoA  (peroxisome)
   Genes: PAS_chr4_0352

9582. acyl-CpA oxidase (tetradecanoyl-CoA), peroxisomal
   Oxygen + Tetradecanoyl-CoA -> H2O2 + trans-Tetradec-2-enoyl-CoA  (peroxisome)
   Genes: PAS_chr1-4_0538

9583. 3-hydroxyacyl-CoA dehydratase (3-hydroxytetradecanoyl-CoA), peroxisomal
   H2O + trans-Tetradec-2-enoyl-CoA -> (S)-3-Hydroxytetradecanoyl-CoA  (peroxisome)
   Genes: PAS_chr2-1_0776

9584. 3-hydroxyacyl-CoA dehydratase (3-hydroxytetradecanoyl-CoA), peroxisomal
   (S)-3-Hydroxytetradecanoyl-CoA -> H2O + trans-Tetradec-2-enoyl-CoA  (peroxisome)
   Genes: PAS_chr2-1_0776

9585. 3-hydroxyacyl-CoA dehydratase (3-hydroxytetradecanoyl-CoA), peroxisomal
   H2O + trans-Tetradec-2-enoyl-CoA -> (S)-3-Hydroxytetradecanoyl-CoA  (peroxisome)
   Genes: PAS_chr4_0338

9586. 3-hydroxyacyl-CoA dehydratase (3-hydroxytetradecanoyl-CoA), peroxisomal
   (S)-3-Hydroxytetradecanoyl-CoA -> H2O + trans-Tetradec-2-enoyl-CoA  (peroxisome)
   Genes: PAS_chr4_0338

9587. 3-Hydroxyacyl-CoA dehydrogenase (3-oxotetradecanoyl-CoA), peroxisomal
   NAD+ + (S)-3-Hydroxytetradecanoyl-CoA -> H+ + NADH + 3-Oxotetradecanoyl-CoA  (peroxisome)
   Genes: PAS_chr4_0368

9588. acetyl-CoA C-acetyltransferase (dodecanoyl), peroxisomal
   CoA + 3-Oxotetradecanoyl-CoA -> Acetyl-CoA + Dodecanoyl-CoA  (peroxisome)
   Genes: PAS_chr2-2_0267

9589. peroxisomal acyl-CoA thioesterase
   H2O + Dodecanoyl-CoA -> CoA + H+ + Dodecanoate  (peroxisome)
   Genes: PAS_chr2-1_0545

9590. fatty-acid--CoA ligase (dodecanoate), peroxisomal
   CoA + ATP + Dodecanoate -> Diphosphate + AMP + Dodecanoyl-CoA  (peroxisome)
   Genes: PAS_chr4_0352

9591. acyl-CoA oxidase (dodecanoyl-CoA), peroxisomal
   Oxygen + Dodecanoyl-CoA -> H2O2 + trans-Dodec-2-enoyl-CoA  (peroxisome)
   Genes: PAS_chr1-4_0538

9592. 3-hydroxyacyl-CoA dehydratase (3-hydroxydodecanoyl-CoA), peroxisomal
   H2O + trans-Dodec-2-enoyl-CoA -> (S)-3-Hydroxydodecanoyl-CoA  (peroxisome)
   Genes: PAS_chr2-1_0776

9593. 3-hydroxyacyl-CoA dehydratase (3-hydroxydodecanoyl-CoA), peroxisomal
   (S)-3-Hydroxydodecanoyl-CoA -> H2O + trans-Dodec-2-enoyl-CoA  (peroxisome)
   Genes: PAS_chr2-1_0776

9594. 3-hydroxyacyl-CoA dehydratase (3-hydroxydodecanoyl-CoA), peroxisomal
   H2O + trans-Dodec-2-enoyl-CoA -> (S)-3-Hydroxydodecanoyl-CoA  (peroxisome)
   Genes: PAS_chr4_0338

9595. 3-hydroxyacyl-CoA dehydratase (3-hydroxydodecanoyl-CoA), peroxisomal
   (S)-3-Hydroxydodecanoyl-CoA -> H2O + trans-Dodec-2-enoyl-CoA  (peroxisome)
   Genes: PAS_chr4_0338

9596. 3-hydroxyacyl-CoA dehydrogenase (3-oxodecanoyl-CoA), peroxisomal
   NAD+ + (S)-3-Hydroxydodecanoyl-CoA -> H+ + NADH + 3-Oxododecanoyl-CoA  (peroxisome)
   Genes: PAS_chr4_0368

9597. acetyl-CoA C-acyltransferase (decanoyl-CoA), peroxisomal
   CoA + 3-Oxododecanoyl-CoA -> Acetyl-CoA + Decanoyl-CoA  (peroxisome)
   Genes: PAS_chr2-2_0267

9598. peroxisomal acyl-CoA thioesterase
   H2O + Decanoyl-CoA -> CoA + H+ + Decanoate  (peroxisome)
   Genes: PAS_chr2-1_0545

9599. fatty-acid--CoA ligase (decanoate), peroxisomal
   CoA + ATP + Decanoate -> Diphosphate + AMP + Decanoyl-CoA  (peroxisome)
   Genes: PAS_chr4_0352

9600. acyl-CoA oxidase (decanoyl-CoA), peroxisomal
   Oxygen + Decanoyl-CoA -> H2O2 + trans-Dec-2-enoyl-CoA  (peroxisome)
   Genes: PAS_chr1-4_0538

9601. 3-hydroxyacyl-CoA dehydratase (3-hydroxydecanoyl-CoA), peroxisomal
   H2O + trans-Dec-2-enoyl-CoA -> (S)-3-Hydroxydecanoyl-CoA  (peroxisome)
   Genes: PAS_chr2-1_0776

9602. 3-hydroxyacyl-CoA dehydratase (3-hydroxydecanoyl-CoA), peroxisomal
   (S)-3-Hydroxydecanoyl-CoA -> H2O + trans-Dec-2-enoyl-CoA  (peroxisome)
   Genes: PAS_chr2-1_0776

9603. 3-hydroxyacyl-CoA dehydratase (3-hydroxydecanoyl-CoA), peroxisomal
   H2O + trans-Dec-2-enoyl-CoA -> (S)-3-Hydroxydecanoyl-CoA  (peroxisome)
   Genes: PAS_chr4_0338

9604. 3-hydroxyacyl-CoA dehydratase (3-hydroxydecanoyl-CoA), peroxisomal
   (S)-3-Hydroxydecanoyl-CoA -> H2O + trans-Dec-2-enoyl-CoA  (peroxisome)
   Genes: PAS_chr4_0338

9605. 3-hydroxyacyl-CoA dehydrogenase (3-oxodecanoyl-CoA), peroxisomal
   NAD+ + (S)-3-Hydroxydecanoyl-CoA -> H+ + NADH + 3-Oxodecanoyl-CoA  (peroxisome)
   Genes: PAS_chr4_0368

9606. acetyl-CoA C-acetyltransferase (octanoyl-CoA), peroxisomal
   CoA + 3-Oxodecanoyl-CoA -> Acetyl-CoA + Octanoyl-CoA  (peroxisome)
   Genes: PAS_chr2-2_0267

9607. peroxisomal acyl-CoA thioesterase
   H2O + Octanoyl-CoA -> CoA + H+ + octanoate  (peroxisome)
   Genes: PAS_chr2-1_0545

9608. fatty-acid--CoA ligase (octanoate), peroxisomal
   CoA + ATP + octanoate -> Diphosphate + AMP + Octanoyl-CoA  (peroxisome)
   Genes: PAS_chr4_0352

9609. Octanoyl-CoA:oxygen 2-oxidoreductase
   Oxygen + Octanoyl-CoA -> H2O2 + trans-Oct-2-enoyl-CoA  (peroxisome)
   Genes: PAS_chr1-4_0538

9610. 3-hydroxyacyl-CoA dehydratase (3-hydroxyoctanoyl-CoA)
   H2O + trans-Oct-2-enoyl-CoA -> (S)-Hydroxyoctanoyl-CoA  (peroxisome)
   Genes: PAS_chr2-1_0776

9611. 3-hydroxyacyl-CoA dehydrogenase (3-oxooctanoyl-CoA)
   NAD+ + (S)-Hydroxyoctanoyl-CoA -> H+ + NADH + 3-Oxooctanoyl-CoA  (peroxisome)
   Genes: PAS_chr4_0368

9612. acetyl-CoA C-acyltransferase (hexanoyl-CoA) (r)
   CoA + 3-Oxooctanoyl-CoA -> Acetyl-CoA + Hexanoyl-CoA  (peroxisome)
   Genes: PAS_chr2-1_0776

9613. Hexanoyl-CoA:(acceptor) 2,3-oxidoreductase
   Oxygen + Hexanoyl-CoA -> H2O2 + trans-Hex-2-enoyl-CoA  (peroxisome)
   Genes: PAS_chr1-4_0538

9614. 3-hydroxyacyl-CoA dehydratase (3-hydroxyhexanoyl-CoA)
   H2O + trans-Hex-2-enoyl-CoA -> (S)-Hydroxyhexanoyl-CoA  (peroxisome)
   Genes: PAS_chr2-1_0776

9615. 3-hydroxyacyl-CoA dehydrogenase (3-oxohexanoyl-CoA)
   NAD+ + (S)-Hydroxyhexanoyl-CoA -> H+ + NADH + 3-Oxohexanoyl-CoA  (peroxisome)
   Genes: PAS_chr4_0368

9616. acetyl-CoA C-acyltransferase (butanoyl-CoA) (r)
   CoA + 3-Oxohexanoyl-CoA -> Acetyl-CoA + Butanoyl-CoA  (peroxisome)
   Genes: PAS_chr2-2_0267

9617. Butanoyl-CoA:oxygen 2-oxidoreductase
   Oxygen + Butanoyl-CoA -> H2O2 + Crotonoyl-CoA  (peroxisome)
   Genes: PAS_chr1-4_0538

9618. 3-hydroxyacyl-CoA dehydratase (3-hydroxybutanoyl-CoA) (perioxisome)
   H2O + Crotonoyl-CoA -> (S)-3-Hydroxybutanoyl-CoA  (peroxisome)
   Genes: PAS_chr2-1_0776

9619. 3-hydroxyacyl-CoA dehydrogenase (acetoacetyl-CoA) (peroxisome)
   NAD+ + (S)-3-Hydroxybutanoyl-CoA -> Acetoacetyl-CoA + H+ + NADH  (peroxisome)
   Genes: PAS_chr4_0368

9620. 3-hydroxyacyl-CoA dehydrogenase (acetoacetyl-CoA) (peroxisome)
   NAD+ + (S)-3-Hydroxybutanoyl-CoA -> Acetoacetyl-CoA + H+ + NADH  (peroxisome)
   Genes: PAS_chr4_0988

9621. 3-hydroxyacyl-CoA dehydratase (3-hydroxybutanoyl-CoA) (perioxisome)
   H2O + Crotonoyl-CoA -> (S)-3-Hydroxybutanoyl-CoA  (peroxisome)
   Genes: PAS_chr4_0338

9622. 3-hydroxyacyl-CoA dehydrogenase (3-oxohexanoyl-CoA)
   NAD+ + (S)-Hydroxyhexanoyl-CoA -> H+ + NADH + 3-Oxohexanoyl-CoA  (peroxisome)
   Genes: PAS_chr4_0988

9623. 3-hydroxyacyl-CoA dehydratase (3-hydroxyhexanoyl-CoA)
   H2O + trans-Hex-2-enoyl-CoA -> (S)-Hydroxyhexanoyl-CoA  (peroxisome)
   Genes: PAS_chr4_0338

9624. acetyl-CoA C-acyltransferase (hexanoyl-CoA) (r)
   CoA + 3-Oxooctanoyl-CoA -> Acetyl-CoA + Hexanoyl-CoA  (peroxisome)
   Genes: PAS_chr1-3_0016

9625. 3-hydroxyacyl-CoA dehydrogenase (3-oxooctanoyl-CoA)
   NAD+ + (S)-Hydroxyoctanoyl-CoA -> H+ + NADH + 3-Oxooctanoyl-CoA  (peroxisome)
   Genes: PAS_chr4_0988

9626. 3-hydroxyacyl-CoA dehydratase (3-hydroxyoctanoyl-CoA)
   H2O + trans-Oct-2-enoyl-CoA -> (S)-Hydroxyoctanoyl-CoA  (peroxisome)
   Genes: PAS_chr4_0338

9627. acetyl-CoA C-acetyltransferase (octanoyl-CoA), peroxisomal
   CoA + 3-Oxodecanoyl-CoA -> Acetyl-CoA + Octanoyl-CoA  (peroxisome)
   Genes: PAS_chr2-1_0776

9628. acetyl-CoA C-acetyltransferase (octanoyl-CoA), peroxisomal
   CoA + 3-Oxodecanoyl-CoA -> Acetyl-CoA + Octanoyl-CoA  (peroxisome)
   Genes: PAS_chr1-3_0016

9629. 3-hydroxyacyl-CoA dehydrogenase (3-oxodecanoyl-CoA), peroxisomal
   H+ + NADH + 3-Oxodecanoyl-CoA -> NAD+ + (S)-3-Hydroxydecanoyl-CoA  (peroxisome)
   Genes: PAS_chr4_0368

9630. 3-hydroxyacyl-CoA dehydrogenase (3-oxodecanoyl-CoA), peroxisomal
   NAD+ + (S)-3-Hydroxydecanoyl-CoA -> H+ + NADH + 3-Oxodecanoyl-CoA  (peroxisome)
   Genes: PAS_chr4_0988

9631. 3-hydroxyacyl-CoA dehydrogenase (3-oxodecanoyl-CoA), peroxisomal
   H+ + NADH + 3-Oxodecanoyl-CoA -> NAD+ + (S)-3-Hydroxydecanoyl-CoA  (peroxisome)
   Genes: PAS_chr4_0988

9632. 3-hydroxyacyl-CoA dehydrogenase (3-oxodecanoyl-CoA), peroxisomal
   NAD+ + (S)-3-Hydroxydecanoyl-CoA -> H+ + NADH + 3-Oxodecanoyl-CoA  (peroxisome)
   Genes: PAS_chr2-1_0776

9633. 3-hydroxyacyl-CoA dehydrogenase (3-oxodecanoyl-CoA), peroxisomal
   H+ + NADH + 3-Oxodecanoyl-CoA -> NAD+ + (S)-3-Hydroxydecanoyl-CoA  (peroxisome)
   Genes: PAS_chr2-1_0776

9634. acetyl-CoA C-acyltransferase (decanoyl-CoA), peroxisomal
   CoA + 3-Oxododecanoyl-CoA -> Acetyl-CoA + Decanoyl-CoA  (peroxisome)
   Genes: PAS_chr2-1_0776

9635. acetyl-CoA C-acyltransferase (decanoyl-CoA), peroxisomal
   CoA + 3-Oxododecanoyl-CoA -> Acetyl-CoA + Decanoyl-CoA  (peroxisome)
   Genes: PAS_chr1-3_0016

9636. 3-hydroxyacyl-CoA dehydrogenase (3-oxodecanoyl-CoA), peroxisomal
   H+ + NADH + 3-Oxododecanoyl-CoA -> NAD+ + (S)-3-Hydroxydodecanoyl-CoA  (peroxisome)
   Genes: PAS_chr4_0368

9637. 3-hydroxyacyl-CoA dehydrogenase (3-oxodecanoyl-CoA), peroxisomal
   NAD+ + (S)-3-Hydroxydodecanoyl-CoA -> H+ + NADH + 3-Oxododecanoyl-CoA  (peroxisome)
   Genes: PAS_chr4_0988

9638. 3-hydroxyacyl-CoA dehydrogenase (3-oxodecanoyl-CoA), peroxisomal
   H+ + NADH + 3-Oxododecanoyl-CoA -> NAD+ + (S)-3-Hydroxydodecanoyl-CoA  (peroxisome)
   Genes: PAS_chr4_0988

9639. 3-hydroxyacyl-CoA dehydrogenase (3-oxodecanoyl-CoA), peroxisomal
   NAD+ + (S)-3-Hydroxydodecanoyl-CoA -> H+ + NADH + 3-Oxododecanoyl-CoA  (peroxisome)
   Genes: PAS_chr2-1_0776

9640. 3-hydroxyacyl-CoA dehydrogenase (3-oxodecanoyl-CoA), peroxisomal
   H+ + NADH + 3-Oxododecanoyl-CoA -> NAD+ + (S)-3-Hydroxydodecanoyl-CoA  (peroxisome)
   Genes: PAS_chr2-1_0776

9641. acetyl-CoA C-acetyltransferase (dodecanoyl), peroxisomal
   CoA + 3-Oxotetradecanoyl-CoA -> Acetyl-CoA + Dodecanoyl-CoA  (peroxisome)
   Genes: PAS_chr2-1_0776

9642. acetyl-CoA C-acetyltransferase (dodecanoyl), peroxisomal
   CoA + 3-Oxotetradecanoyl-CoA -> Acetyl-CoA + Dodecanoyl-CoA  (peroxisome)
   Genes: PAS_chr1-3_0016

9643. 3-Hydroxyacyl-CoA dehydrogenase (3-oxotetradecanoyl-CoA), peroxisomal
   H+ + NADH + 3-Oxotetradecanoyl-CoA -> NAD+ + (S)-3-Hydroxytetradecanoyl-CoA  (peroxisome)
   Genes: PAS_chr4_0368

9644. 3-Hydroxyacyl-CoA dehydrogenase (3-oxotetradecanoyl-CoA), peroxisomal
   NAD+ + (S)-3-Hydroxytetradecanoyl-CoA -> H+ + NADH + 3-Oxotetradecanoyl-CoA  (peroxisome)
   Genes: PAS_chr4_0988

9645. 3-Hydroxyacyl-CoA dehydrogenase (3-oxotetradecanoyl-CoA), peroxisomal
   H+ + NADH + 3-Oxotetradecanoyl-CoA -> NAD+ + (S)-3-Hydroxytetradecanoyl-CoA  (peroxisome)
   Genes: PAS_chr4_0988

9646. 3-Hydroxyacyl-CoA dehydrogenase (3-oxotetradecanoyl-CoA), peroxisomal
   NAD+ + (S)-3-Hydroxytetradecanoyl-CoA -> H+ + NADH + 3-Oxotetradecanoyl-CoA  (peroxisome)
   Genes: PAS_chr2-1_0776

9647. 3-Hydroxyacyl-CoA dehydrogenase (3-oxotetradecanoyl-CoA), peroxisomal
   H+ + NADH + 3-Oxotetradecanoyl-CoA -> NAD+ + (S)-3-Hydroxytetradecanoyl-CoA  (peroxisome)
   Genes: PAS_chr2-1_0776

9648. acetyl-CoA acyltransferase (tetradecanoyl-CoA), peroxisomal
   CoA + 3-Oxohexadecanoyl-CoA -> Acetyl-CoA + Tetradecanoyl-CoA  (peroxisome)
   Genes: PAS_chr2-1_0776

9649. acetyl-CoA acyltransferase (tetradecanoyl-CoA), peroxisomal
   CoA + 3-Oxohexadecanoyl-CoA -> Acetyl-CoA + Tetradecanoyl-CoA  (peroxisome)
   Genes: PAS_chr1-3_0016

9650. 3-hydroxyacyl-CoA dehydrogenase (3-oxohexadecanoyl-CoA), peroxisomal
   H+ + NADH + 3-Oxohexadecanoyl-CoA -> NAD+ + (S)-3-Hydroxyhexadecanoyl-CoA  (peroxisome)
   Genes: PAS_chr4_0368

9651. 3-hydroxyacyl-CoA dehydrogenase (3-oxohexadecanoyl-CoA), peroxisomal
   NAD+ + (S)-3-Hydroxyhexadecanoyl-CoA -> H+ + NADH + 3-Oxohexadecanoyl-CoA  (peroxisome)
   Genes: PAS_chr4_0988